Pyrimidine catabolism in an organism or community that the file does not name
Subsystem of 778_or_mb1_mdr_rdr_dp_mb2_lib_bz_fix (JorgeAEP/JorgeEspejel_MasterThesis), a genome-scale metabolic model of an organism or community that the file does not name. It holds 4 reactions and 4 genes.
The model file names no subsystems; reactions are grouped by the subsystem or pathway that their identifiers have in BiGG, VMH, KEGG or MetaCyc, so a group may be only a fragment of its pathway.

1. Dihydropyrimidinase (5,6-dihydrouracil) (DHPM1), EC 3.5.2.2
   5,6-dihydrouracil + H2O → N-Carbamoyl-beta-alanine + H+  (cytosol)
   Genes: CMBLPF_03136 or CMBLPF_04277

2. Dihydropyrimidinase (dihydrothymine) (DHPM2), EC 3.5.2.2
   5,6-Dihydrothymine + H2O → 3-Ureidoisobutyrate + H+  (cytosol)
   Genes: CMBLPF_03136 or CMBLPF_04277

3. Dihydrouracil dehydrogenase (NADP) (DURAD), EC 1.3.1.2
   5,6-dihydrouracil + NADP+ ⇌ H+ + NADPH + Uracil  (cytosol)
   Genes: CMBLPF_03129 and CMBLPF_03130

4. Dihydrothymin dehydrogenase (NADP) (DURAD2), EC 1.3.1.2
   5,6-Dihydrothymine + NADP+ ⇌ H+ + NADPH + Thymine  (cytosol)
   Genes: CMBLPF_03129 and CMBLPF_03130

Genes: CMBLPF_03136, CMBLPF_04277, CMBLPF_03129, CMBLPF_03130